One subsystem of 306537.10 (emmamglass/PATHGENN), a genome-scale metabolic model of Corynebacterium jeikeium K411: 17 reactions and 19 genes.
The model file names no subsystems; reactions are grouped by the subsystem or pathway that their identifiers have in BiGG, VMH, KEGG or MetaCyc, so a group may be only a fragment of its pathway.
Gene identifiers with a prefix, such as cjk:jk1032, appear to be sequence matches in KEGG and can belong to other species.

1. ATP:shikimate 3-phosphotransferase, EC 2.7.1.71
   Shikimate + ATP <-> 3-phosphoshikimate + ADP + H+  (cytosol)
   Genes: cjk:jk1032

2. 3-Phosphoshikimate 1-Carboxyvinyltransferase, EC 2.5.1.19
   Phosphoenolpyruvate + 3-phosphoshikimate -> 5-O--1-Carboxyvinyl-3-phosphoshikimate + Phosphate  (cytosol)
   Genes: cjk:jk1625

3. Chorismate Synthase, EC 4.2.3.5
   5-O--1-Carboxyvinyl-3-phosphoshikimate -> Phosphate + Chorismate  (cytosol)
   Genes: cjk:jk1033

4. ANS, EC 4.1.3.27
   L-Glutamine + Chorismate -> Pyruvate + L-Glutamate + H+ + Anthranilate  (cytosol)
   Genes: cjk:jk0795

5. ANPRT, EC 2.4.2.18
   Anthranilate + PRPP -> N-5-phosphoribosyl-anthranilate + PPi + H+  (cytosol)
   Genes: cjk:jk0718 or daa:AKL17_1428

6. Chorismate Pyruvate-Lyase (Amino-Accepting; Anthranilate-Forming), EC 4.1.3.27
   NH3 + Chorismate -> H2O + Pyruvate + H+ + Anthranilate  (cytosol)
   Genes: cjk:jk0795

7. Chorismate Mutase, EC 5.4.99.5
   Chorismate -> Prephenate  (cytosol)
   Genes: cjk:jk1565

8. Prephenate Dehydratase, EC 4.2.1.51, 4.2.1.91
   Prephenate + H+ -> H2O + CO2 + Phenylpyruvate  (cytosol)
   Genes: mhad:B586_04145 or cjk:jk0119 or pgb:H744_1c1050 or cun:Cul210932_2191

9. Prephenate Dehydrogenase, EC 1.3.1.12
   NAD + Prephenate -> NADH + CO2 + p-hydroxyphenylpyruvate  (cytosol)
   Genes: cjk:jk2025

10. L-Arogenate hydro-lyase (decarboxylating), EC 4.2.1.51, 4.2.1.91
   Pretyrosine + H+ -> H2O + CO2 + L-Phenylalanine  (cytosol)
   Genes: mhad:B586_04145 or cjk:jk0119 or pgb:H744_1c1050 or cun:Cul210932_2191

11. 1-(2-Carboxyphenylamino)-1-deoxy-D-ribulose-5-phosphate, EC 4.1.1.48
   1-(2-carboxyphenylamino)-1-deoxyribulose 5-phosphate + H+ -> H2O + CO2 + Indoleglycerol phosphate  (cytosol)
   Genes: cjk:jk0797

12. (1S,2R)-1-C-(Indol-3-Yl)Glycerol 3-Phosphate D-Glyceraldehyde-3-Phosphate-Lyase, EC 4.1.2.8, 4.2.1.20
   Indoleglycerol phosphate <-> Glyceraldehyde3-phosphate + indol  (cytosol)
   Genes: cjk:jk0799 or cjk:jk0798

13. L-Serine hydro-lyase (adding indoleglycerol-phosphate), EC 4.2.1.122, 4.2.1.20
   L-Serine + indol -> L-Tryptophan + H2O  (cytosol)
   Genes: cjk:jk0799 or cjk:jk0798

14. Dahpsyn-Rxn.N, EC 2.5.1.54, 4.1.2.15
   H2O + Phosphoenolpyruvate + D-Erythrose4-phosphate -> Phosphate + DAHP  (cytosol)
   Genes: cjk:jk0732

15. 3-Dehydroquinate-Synthase-Rxn.D, EC 4.2.3.4
   DAHP -> Phosphate + 5-Dehydroquinate  (cytosol)
   Genes: cjk:jk1031

16. 3-DEHYDROQUINATE-DEHYDRATASE-RXN, EC 4.2.1.10
   5-Dehydroquinate <-> 3-Dehydroshikimate + H2O  (cytosol)
   Genes: cjk:jk1030

17. Shikimate 5-Dehydrogenase, EC 1.1.1.25, 1.1.1.282
   NADP + Shikimate <-> NADPH + H+ + 3-Dehydroshikimate  (cytosol)
   Genes: cjk:jk1035

Subsystem: Phenylalanine, tyrosine and tryptophan biosynthesis